Transport reactions in Homo sapiens (part 13 of 21)
Subsystem of blankName (QuantitativeBiology/ai-hackathon-humangem), a genome-scale metabolic model of Homo sapiens. It holds 4157 reactions and 563 genes.

2265. MAR03025
   (9Z,12Z,15Z,18Z)-tetracosatetraenoyl-CoA [cytosol] ⇌ (9Z,12Z,15Z,18Z)-tetracosatetraenoyl-CoA [peroxisome]
   Genes: ABCD1

2266. MAR03473
   ADP [cytosol] + AMP [peroxisome] ⇌ ADP [peroxisome] + AMP [cytosol]
   Genes: SLC25A17
   Evidence: PMID 12445829, 16756494, 22185573
   MetaNetX MNXR96124

2267. MAR03947
   H2O2 [cytosol] ⇌ H2O2 [peroxisome]
   MetaNetX MNXR98640

2268. MAR04469
   hydroxypyruvate [cytosol] ⇌ hydroxypyruvate [peroxisome]
   MetaNetX MNXR100702

2269. MAR04890
   H2O [cytosol] ⇌ H2O [peroxisome]
   Evidence: PMID 3888072, 4684694
   Rhea 29670, 29667; MetaNetX MNXR98641

2270. MAR04900
   O2 [cytosol] ⇌ O2 [peroxisome]
   MetaNetX MNXR102090

2271. ATP:ADP phosphatransferase (MAR04908)
   ADP [cytosol] + ATP [peroxisome] ⇌ ADP [peroxisome] + ATP [cytosol]
   Genes: NME3 or NME4 or NME7 or AK9 or NME6 or NME1 or NME2
   Evidence: PMID 1459, 18406340, 8132483, 14598172
   Rhea 35002, 34999; KEGG R00124; MetaNetX MNXR96123

2272. MAR04924
   CO2 [cytosol] ⇌ CO2 [peroxisome]
   Evidence: PMID 3888072, 911815
   MetaNetX MNXR96810

2273. MAR04945
   formyl-CoA [cytosol] ⇌ formyl-CoA [peroxisome]
   Evidence: PMID 11300510, 16171773, 18288723, 3768436, 911815

2274. MAR05344
   H+ [cytosol] + Pi [cytosol] ⇌ H+ [peroxisome] + Pi [peroxisome]
   Evidence: PMID 8691743
   Rhea 29942, 29939; MetaNetX MNXR102871

2275. MAR05346
   PPi [cytosol] ⇌ PPi [peroxisome]
   Evidence: PMID 3031070, 6253473
   MetaNetX MNXR103112

2276. MAR05453
   Na+ [cytosol] ⇌ Na+ [peroxisome]
   MetaNetX MNXR101804

2277. MAR06937
   spermidine [cytosol] ⇌ spermidine [peroxisome]
   Rhea 35042, 35039

2278. MAR07590
   acylglycerone-phosphate [cytosol] ⇌ acylglycerone-phosphate [peroxisome]
   MetaNetX MNXR95448

2279. MAR07596
   alkyl-glycerone-3-phosphate [cytosol] ⇌ alkyl-glycerone-3-phosphate [peroxisome]
   MetaNetX MNXR95616

2280. MAR07707
   glyoxalate [cytosol] ⇌ glyoxalate [peroxisome]
   MetaNetX MNXR100306

2281. MAR07777
   NADP+ [peroxisome] → NADP+ [cytosol]
   MetaNetX MNXR101896

2282. MAR07779
   NADPH [cytosol] → NADPH [peroxisome]
   MetaNetX MNXR101894

2283. MAR08020
   1-piperideine-6-carboxylate [cytosol] ⇌ 1-piperideine-6-carboxylate [peroxisome]
   MetaNetX MNXR104832

2284. MAR08359
   acetaldehyde [cytosol] ⇌ acetaldehyde [peroxisome]
   MetaNetX MNXR95212

2285. MAR08414
   O2- [cytosol] ⇌ O2- [peroxisome]
   MetaNetX MNXR102089

2286. MAR08756
   ethanol [cytosol] ⇌ ethanol [peroxisome]
   Rhea 35270, 35267

2287. MAR08860
   urate [peroxisome] → urate [cytosol]
   MetaNetX MNXR105145

2288. MAR08926
   NH3 [cytosol] ⇌ NH3 [peroxisome]
   MetaNetX MNXR101950

2289. MAR09181
   D-arginine [cytosol] ⇌ D-arginine [peroxisome]

2290. MAR09680
   OAA [peroxisome] ⇌ OAA [cytosol]

2291. Transport of Oxaloacetate, Proton Symport (MAR10392)
   H+ [cytosol] + OAA [cytosol] ⇌ H+ [extracellular] + OAA [extracellular]
   Evidence: PMID 10722937
   MetaNetX MNXR102100

2292. MAR09017
   NADPH [cytosol] → NADPH [nucleus]

2293. MAR01090
   acetyl-CoA [cytosol] ⇌ acetyl-CoA [nucleus]
   MetaNetX MNXR95223

2294. MAR01095
   H+ [cytosol] ⇌ H+ [nucleus]
   Rhea 34982, 34979

2295. MAR04274
   deamido-NAD [cytosol] ⇌ deamido-NAD [nucleus]
   MetaNetX MNXR97625

2296. MAR04277
   NH3 [cytosol] ⇌ NH3 [nucleus]
   MetaNetX MNXR101950

2297. MAR04535
   CMP-N-acetylneuraminate [cytosol] ⇌ CMP-N-acetylneuraminate [nucleus]
   Genes: SLC35A1
   MetaNetX MNXR96802

2298. MAR04538
   4alpha-hydroxytetrahydrobiopterin [cytosol] ⇌ 4alpha-hydroxytetrahydrobiopterin [nucleus]

2299. MAR04893
   H2O [cytosol] ⇌ H2O [nucleus]
   Rhea 29670, 29667; MetaNetX MNXR98641

2300. MAR04904
   O2 [cytosol] ⇌ O2 [nucleus]

2301. MAR04916
   CoA [cytosol] ⇌ CoA [nucleus]
   Evidence: PMID 14598172

2302. MAR05422
   PPi [cytosol] ⇌ PPi [nucleus]
   MetaNetX MNXR103112

2303. MAR05423
   CTP [cytosol] ⇌ CTP [nucleus]
   MetaNetX MNXR96946

2304. MAR06617
   thioredoxin [cytosol] ⇌ thioredoxin [nucleus]

2305. MAR06619
   oxidized thioredoxin [cytosol] ⇌ oxidized thioredoxin [nucleus]

2306. MAR07653
   5-pp-inspP5 [cytosol] ⇌ 5-pp-inspP5 [nucleus]
   MetaNetX MNXR103117

2307. MAR07664
   biocytin [cytosol] ⇌ biocytin [nucleus]
   MetaNetX MNXR96263

2308. MAR07712
   AMP [cytosol] ⇌ AMP [nucleus]

2309. MAR07763
   H2O2 [cytosol] ⇌ H2O2 [nucleus]
   MetaNetX MNXR98640

2310. MAR07764
   Pi [cytosol] ⇌ Pi [nucleus]
   Rhea 32826, 32823; MetaNetX MNXR102871

2311. MAR07765
   SAM [cytosol] ⇌ SAM [nucleus]
   MetaNetX MNXR95809

2312. MAR07767
   SAH [cytosol] ⇌ SAH [nucleus]
   MetaNetX MNXR95626

2313. MAR07773
   NAD+ [cytosol] ⇌ NAD+ [nucleus]
   MetaNetX MNXR101900

2314. MAR07786
   ATP [cytosol] ⇌ ATP [nucleus]
   MetaNetX MNXR96140

2315. MAR07792
   GTP [cytosol] ⇌ GTP [nucleus]
   MetaNetX MNXR100462

2316. MAR07855
   dITP [cytosol] ⇌ dITP [nucleus]
   MetaNetX MNXR97482

2317. MAR07857
   dTTP [cytosol] ⇌ dTTP [nucleus]
   MetaNetX MNXR97810

2318. MAR07861
   dATP [cytosol] ⇌ dATP [nucleus]
   MetaNetX MNXR97176

2319. MAR07877
   dIDP [cytosol] ⇌ dIDP [nucleus]
   MetaNetX MNXR97458

2320. MAR08028
   [protein]-N6,N6,N6-trimethyl-L-lysine [nucleus] → [protein]-N6,N6,N6-trimethyl-L-lysine [endoplasmic reticulum]
   MetaNetX MNXR102039

2321. MAR08082
   cGMP [cytosol] ⇌ cGMP [nucleus]
   MetaNetX MNXR94849

2322. MAR08412
   O2- [cytosol] ⇌ O2- [nucleus]
   MetaNetX MNXR102089

2323. MAR08789
   nicotinamide D-ribonucleotide [cytosol] ⇌ nicotinamide D-ribonucleotide [nucleus]
   MetaNetX MNXR101972

2324. MAR08828
   PI pool [cytosol] ⇌ PI pool [nucleus]
   MetaNetX MNXR102336

2325. MAR08837
   phosphatidylinositol-4,5-bisphosphate [cytosol] ⇌ phosphatidylinositol-4,5-bisphosphate [nucleus]
   MetaNetX MNXR102332

2326. MAR08838
   1-phosphatidyl-1D-myo-inositol-4-phosphate [cytosol] ⇌ 1-phosphatidyl-1D-myo-inositol-4-phosphate [nucleus]
   MetaNetX MNXR102334

2327. MAR08839
   1D-myo-inositol-1,3,4,5,6-pentakisphosphate [cytosol] ⇌ 1D-myo-inositol-1,3,4,5,6-pentakisphosphate [nucleus]
   MetaNetX MNXR101557

2328. MAR08840
   1D-myo-inositol-1,3,4,6-tetrakisphosphate [cytosol] ⇌ 1D-myo-inositol-1,3,4,6-tetrakisphosphate [nucleus]
   MetaNetX MNXR101559

2329. MAR08841
   1D-myo-inositol-1,4-bisphosphate [cytosol] ⇌ 1D-myo-inositol-1,4-bisphosphate [nucleus]
   MetaNetX MNXR101569

2330. MAR08843
   myo-inositol-hexakisphosphate [cytosol] ⇌ myo-inositol-hexakisphosphate [nucleus]
   MetaNetX MNXR101585

2331. MAR08844
   1D-myo-inositol-bisdiphosphate-tetrakisphosphate [cytosol] ⇌ 1D-myo-inositol-bisdiphosphate-tetrakisphosphate [nucleus]
   MetaNetX MNXR101585

2332. MAR08845
   triphosphate [cytosol] ⇌ triphosphate [nucleus]
   MetaNetX MNXR103133

2333. MAR09673
   tetrahydrobiopterin [nucleus] ⇌ tetrahydrobiopterin [cytosol]

2334. Transport of 5,6,7,8-Tetrahydrobiopterin (MAR10489)
   tetrahydrobiopterin [cytosol] ⇌ tetrahydrobiopterin [extracellular]
   Evidence: PMID 24870542

2335. MAR09674
   1,2-diacylglycerol-LD-TAG pool [nucleus] → 1,2-diacylglycerol-LD-TAG pool [cytosol]

2336. Diacylglycerol Transport (MAR00142), EC 2.7.1.107
   1,2-diacylglycerol-LD-TAG pool [extracellular] ⇌ 1,2-diacylglycerol-LD-TAG pool [cytosol]
   MetaNetX MNXR97133

2337. MAR08638
   se-adenosylselenomethionine [cytosol] ⇌ se-adenosylselenomethionine [nucleus]
   MetaNetX MNXR104304

2338. MAR08642
   se-adenosyl-L-selenohomocysteine [cytosol] ⇌ se-adenosyl-L-selenohomocysteine [nucleus]
   MetaNetX MNXR104303

2339. MAR04314
   D-glucitol [cytosol] ⇌ D-glucitol [lysosome]
   Genes: ARCN1 or COPE or COPB1 or COPG2 or COPG1 or COPB2

2340. MAR09016
   NADPH [cytosol] → NADPH [lysosome]

2341. MAR09018
   ADP [cytosol] → ADP [lysosome]

2342. MAR00791
   D-galactosyl-N-acylsphingosine [cytosol] ⇌ D-galactosyl-N-acylsphingosine [lysosome]
   MetaNetX MNXR100012

2343. MAR00796
   SM pool [cytosol] ⇌ SM pool [lysosome]
   MetaNetX MNXR104488

2344. MAR05249
   SM pool [lysosome] → SM pool [endoplasmic reticulum]

2345. MAR00771
   SM pool [cytosol] ⇌ SM pool [endoplasmic reticulum]
   MetaNetX MNXR104488

2346. MAR00798
   sphingosine [cytosol] ⇌ sphingosine [lysosome]
   MetaNetX MNXR104484

2347. MAR00802
   globotriaosylceramide [cytosol] ⇌ globotriaosylceramide [lysosome]
   MetaNetX MNXR100012

2348. MAR00831
   GM1 [cytosol] ⇌ GM1 [lysosome]

2349. MAR00913
   psychosine [cytosol] ⇌ psychosine [lysosome]

2350. MAR00929
   PAPS [cytosol] ⇌ PAPS [lysosome]

2351. MAR02040
   estrone [cytosol] ⇌ estrone [lysosome]

2352. MAR02087
   4-hydroxy-17beta-estradiol [cytosol] ⇌ 4-hydroxy-17beta-estradiol [lysosome]

2353. MAR02090
   17beta-estradiol-3,4-semiquinone [cytosol] ⇌ 17beta-estradiol-3,4-semiquinone [lysosome]

2354. MAR02101
   17beta-estradiol-2,3-semiquinone [cytosol] ⇌ 17beta-estradiol-2,3-semiquinone [lysosome]

2355. MAR03987
   chitobiose [extracellular] → chitobiose [lysosome]
   Evidence: PMID 17267599
   MetaNetX MNXR96669

2356. MAR04887
   H2O [cytosol] → H2O [lysosome]
   Evidence: PMID 3888072, 4684694
   MetaNetX MNXR98641

2357. MAR04903
   O2 [cytosol] ⇌ O2 [lysosome]

2358. ATP:ADP phosphatransferase (MAR04907)
   ADP [lysosome] + ATP [cytosol] → ADP [cytosol] + ATP [lysosome]
   Genes: NME3 or NME4 or NME7 or AK9 or NME6 or NME1 or NME2
   Evidence: PMID 1459, 18406340, 8132483, 14598172
   KEGG R00124

2359. MAR04962
   N-acetylglucosamine [lysosome] → N-acetylglucosamine [cytosol]
   Evidence: PMID 3988731, 6706970, 7050120
   MetaNetX MNXR95252

2360. MAR04960
   N-acetylglucosamine [cytosol] ⇌ N-acetylglucosamine [endoplasmic reticulum]
   Evidence: PMID 3988731, 6706970, 7050120
   MetaNetX MNXR95252

2361. MAR04961
   N-acetylglucosamine [lysosome] ⇌ N-acetylglucosamine [endoplasmic reticulum]
   Evidence: PMID 3988731, 6706970, 7050120

2362. MAR05047
   Pi [lysosome] → Pi [cytosol]
   Genes: SLC25A19
   Evidence: PMID 8691743
   MetaNetX MNXR102871

2363. MAR05048
   arginine [lysosome] → arginine [cytosol]
   Genes: SLC36A1
   Evidence: PMID 17466261, 7718542, 10049700, 10072483, 10391915, 10574970, 11004451, 11311135, 11389679, 11557028, 11564694, 11742812, 11827462, 12117417, 12824232, 14574404, 14770310, 7690540, 9751058, 9759917, 12883891, 16288981, 1904693, 4424190, 6432599, 9868191, 15465786, 16082501

2364. MAR05049
   asparagine [lysosome] → asparagine [cytosol]
   Genes: SLC36A1
   Evidence: PMID 11452978

2365. MAR05050
   aspartate [lysosome] → aspartate [cytosol]
   Genes: SLC36A1

2366. MAR05051
   cysteine [lysosome] → cysteine [cytosol]
   Genes: SLC36A1
   Evidence: PMID 911815

2367. MAR05052
   glutamine [lysosome] → glutamine [cytosol]
   Genes: SLC36A1
   Evidence: PMID 11311135, 11742806, 15280038, 16785209, 9829974

2368. MAR05053
   glycine [lysosome] → glycine [cytosol]
   Genes: SLC36A1
   Evidence: PMID 16171773, 911815
   MetaNetX MNXR100368

2369. MAR05054
   histidine [lysosome] → histidine [cytosol]
   Genes: SLC36A1
   Evidence: PMID 14770310, 11004451, 15465786, 16082501, 17466261, 7718542, 10049700, 10072483, 10391915, 10574970, 11311135, 11389679, 11557028, 11564694, 11742812, 11827462, 12117417, 12824232, 14574404, 7690540, 9751058, 9759917, 12883891, 16288981, 1904693, 4424190, 6432599, 9868191
   MetaNetX MNXR100649

2370. MAR05055
   leucine [lysosome] → leucine [cytosol]
   Genes: SLC36A1
   Evidence: PMID 911815, 12930836, 16288981

2371. MAR05056
   lysine [lysosome] → lysine [cytosol]
   Genes: SLC36A1
   Evidence: PMID 17466261, 7718542, 10049700, 10072483, 10391915, 10574970, 11004451, 11311135, 11389679, 11557028, 11564694, 11742812, 11827462, 12117417, 12824232, 14574404, 14770310, 7690540, 9751058, 9759917, 12883891, 16288981, 1904693, 4424190, 6432599, 9868191, 15465786, 16082501

2372. MAR05057
   methionine [lysosome] → methionine [cytosol]
   Genes: SLC36A1
   Evidence: PMID 12930836, 16288981, 911815, 10049700, 10574970, 11389679, 11557028, 11564694, 12824232, 14574404

2373. MAR05058
   phenylalanine [lysosome] → phenylalanine [cytosol]
   Genes: SLC36A1
   Evidence: PMID 10049700, 10574970, 11389679, 11557028, 11564694, 12824232, 14574404

2374. MAR05059
   proline [lysosome] → proline [cytosol]
   Genes: SLC36A1
   Evidence: PMID 11004451, 911815
   MetaNetX MNXR103211

2375. MAR05060
   serine [lysosome] → serine [cytosol]
   Genes: SLC36A1
   Evidence: PMID 11004451, 911815

2376. MAR05061
   tryptophan [lysosome] → tryptophan [cytosol]
   Genes: SLC36A1

2377. MAR05062
   tyrosine [lysosome] → tyrosine [cytosol]
   Genes: OCA2 or SLC36A1
   Evidence: PMID 12930836, 16288981, 911815, 10049700, 10574970, 11389679, 11557028, 11564694, 12824232, 14574404

2378. MAR05063
   valine [lysosome] → valine [cytosol]
   Genes: SLC36A1

2379. MAR05064
   alanine [lysosome] → alanine [cytosol]
   Genes: SLC36A1
   Evidence: PMID 4684694, 911815
   MetaNetX MNXR95704

2380. MAR05065
   isoleucine [lysosome] → isoleucine [cytosol]
   Genes: SLC36A1
   Evidence: PMID 11004451, 11078698, 11311135, 11742806, 16785209, 911815

2381. MAR05066
   threonine [lysosome] → threonine [cytosol]
   Genes: SLC36A1
   Evidence: PMID 911815

2382. MAR05067
   glutamate [lysosome] → glutamate [cytosol]
   Genes: SLC36A1
   MetaNetX MNXR100301

2383. MAR05226
   GM2A [cytosol] → GM2A [lysosome]

2384. MAR05228
   apocytochrome-C [cytosol] → apocytochrome-C [lysosome]

2385. MAR05230
   LPL [cytosol] → LPL [lysosome]

2386. MAR07199
   [protein]-L-serine [cytosol] ⇌ [protein]-L-serine [lysosome]

2387. MAR07198
   [protein]-L-serine [lysosome] ⇌ [protein]-L-serine [endoplasmic reticulum]

2388. MAR07432
   [protein]-L-serine [Golgi apparatus] ⇌ [protein]-L-serine [lysosome]
   MetaNetX MNXR104656

2389. MAR07252
   D-xylose [lysosome] → D-xylose [cytosol]
   MetaNetX MNXR105270

2390. MAR08867
   D-xylose [cytosol] ⇌ D-xylose [extracellular]
   Genes: SLC2A3
   MetaNetX MNXR105270

2391. MAR07283
   [protein]-L-asparagine [cytosol] ⇌ [protein]-L-asparagine [lysosome]

2392. MAR07284
   [protein]-L-asparagine [lysosome] ⇌ [protein]-L-asparagine [endoplasmic reticulum]

2393. MAR07430
   mannose [lysosome] → mannose [cytosol]
   MetaNetX MNXR101402

2394. MAR04973
   mannose [cytosol] ⇌ mannose [extracellular]
   Genes: SLC2A3 or SLC2A1 or SLC2A2
   Evidence: PMID 12750891
   MetaNetX MNXR101402

2395. MAR04975
   mannose [extracellular] + Na+ [extracellular] → mannose [cytosol] + Na+ [cytosol]
   Genes: SLC5A9
   MetaNetX MNXR101404

2396. MAR07470
   UDP-N-acetyl-D-galactosamine [cytosol] ⇌ UDP-N-acetyl-D-galactosamine [lysosome]
   MetaNetX MNXR105046

2397. MAR07710
   adenine [cytosol] ⇌ adenine [lysosome]
   Genes: SLC29A3
   MetaNetX MNXR95445

2398. MAR07711
   AMP [cytosol] ⇌ AMP [lysosome]

2399. MAR07720
   CMP [cytosol] ⇌ CMP [lysosome]

2400. MAR07724
   dTMP [cytosol] ⇌ dTMP [lysosome]

2401. MAR07730
   CoA [cytosol] ⇌ CoA [lysosome]
   MetaNetX MNXR96815

2402. MAR07732
   dephospho-CoA [cytosol] ⇌ dephospho-CoA [lysosome]
   MetaNetX MNXR97764

2403. MAR07762
   H2O2 [cytosol] ⇌ H2O2 [lysosome]
   MetaNetX MNXR98640

2404. MAR07799
   ATP [cytosol] + 3 H+ [cytosol] + H2O [cytosol] → ADP [cytosol] + 4 H+ [lysosome] + Pi [cytosol]
   Genes: ATP6V0A1 or ATP6V1H or ATP6AP1 or ATP6V0A4 or TCIRG1 or ATP6V0B or ATP6V0D2 or ATP6V0D1 or ATP6V0A2 or ATP6V0C
   MetaNetX MNXR96136

2405. MAR07907
   de-Fuc form of PA6 [extracellular] → de-Fuc form of PA6 [lysosome]
   MetaNetX MNXR104154

2406. MAR07927
   10-formyl-THF [cytosol] ⇌ 10-formyl-THF [lysosome]
   MetaNetX MNXR94672

2407. MAR08118
   pentaglutamyl-folate(DHF) [cytosol] → pentaglutamyl-folate(DHF) [lysosome]
   MetaNetX MNXR95068

2408. MAR08131
   dihydrofolate [cytosol] ⇌ dihydrofolate [lysosome]
   MetaNetX MNXR97428

2409. MAR08196
   beta-GalNAc-globoside [cytosol] ⇌ beta-GalNAc-globoside [lysosome]
   MetaNetX MNXR95254

2410. MAR08200
   alpha-GalNAc-globoside [cytosol] ⇌ alpha-GalNAc-globoside [lysosome]
   MetaNetX MNXR95231

2411. MAR08203
   globoside [cytosol] ⇌ globoside [lysosome]
   MetaNetX MNXR100060

2412. MAR08208
   sulfatide galactocerebroside [cytosol] ⇌ sulfatide galactocerebroside [lysosome]
   MetaNetX MNXR104359

2413. MAR08216
   digalactosylceramide [cytosol] ⇌ digalactosylceramide [lysosome]
   MetaNetX MNXR97497

2414. MAR08370
   N-acetylgalactosamine [lysosome] → N-acetylgalactosamine [cytosol]
   MetaNetX MNXR95244

2415. MAR08193
   N-acetylgalactosamine [cytosol] ⇌ N-acetylgalactosamine [Golgi apparatus]
   MetaNetX MNXR95244

2416. N-Acetylgalactosamine Export (MAR11322)
   N-acetylgalactosamine [cytosol] → N-acetylgalactosamine [extracellular]
   Evidence: PMID 25901891

2417. MAR08491
   dAMP [cytosol] ⇌ dAMP [lysosome]

2418. MAR08588
   maltose [cytosol] ⇌ maltose [lysosome]

2419. MAR08590
   maltotriose [cytosol] ⇌ maltotriose [lysosome]

2420. MAR08753
   methanol [cytosol] ⇌ methanol [lysosome]
   Rhea 34874, 34871; MetaNetX MNXR101464

2421. MAR08765
   galactose [lysosome] → galactose [cytosol]
   MetaNetX MNXR100035

2422. MAR04858
   galactose [cytosol] ⇌ galactose [extracellular]
   Genes: SLC2A3 or SLC2A1 or SLC2A8 or SLC2A2 or SLC2A10
   Evidence: PMID 11780753, 11882499, 12750891, 16669350, 1701966, 3399500
   MetaNetX MNXR100025

2423. MAR08876
   galactose [extracellular] + Na+ [extracellular] → galactose [cytosol] + Na+ [cytosol]
   Genes: SLC5A9
   MetaNetX MNXR100017

2424. D-Galactose Transport via Proton Symport (MAR11410), EC 2.4.1.92
   galactose [extracellular] + 2 H+ [extracellular] ⇌ galactose [cytosol] + 2 H+ [cytosol]
   Genes: SLC5A1
   Evidence: PMID 11024018, 11034615, 12748858, 2490366, 8063771
   MetaNetX MNXR100027

2425. MAR08877
   galactose [extracellular] + 2 Na+ [extracellular] → galactose [cytosol] + 2 Na+ [cytosol]
   Genes: SLC5A1
   MetaNetX MNXR100025

2426. MAR08858
   UDP [cytosol] ⇌ UDP [lysosome]
   MetaNetX MNXR105076

2427. MAR08875
   6-deoxy-L-galactose [lysosome] → 6-deoxy-L-galactose [cytosol]
   MetaNetX MNXR99706

2428. MAR08885
   glucose [lysosome] → glucose [cytosol]
   MetaNetX MNXR100188

2429. MAR05029
   glucose [cytosol] ⇌ glucose [extracellular]
   Genes: SLC2A3 or SLC2A9 or SLC2A1 or SLC2A11 or SLC2A8 or SLC2A5 or SLC2A12 or SLC2A6 or SLC2A2 or SLC2A14 or SLC2A4 or SLC2A7 or SLC2A10
   Evidence: PMID 11780753, 11780754, 11882499, 16314530, 16669350, 9770484
   MetaNetX MNXR100238

2430. MAR05450
   glucose [extracellular] + Na+ [extracellular] → glucose [cytosol] + Na+ [cytosol]
   Genes: SLC5A9 or SLC5A2 or SLC5A12 or SLC5A10 or SLC5A11
   Evidence: PMID 12748858
   MetaNetX MNXR100240

2431. MAR07675
   glucose [cytosol] ⇌ glucose [Golgi apparatus]
   Genes: SLC2A1
   MetaNetX MNXR100188

2432. MAR05027
   glucose [cytosol] ⇌ glucose [endoplasmic reticulum]
   Genes: SLC2A1
   Evidence: PMID 11780753, 11780754, 11882499, 16314530, 16669350, 9770484
   MetaNetX MNXR100188

2433. Glucose Transport via Membrane Vesicle (MAR01377), EC 3.2.1.31
   glucose [endoplasmic reticulum] → glucose [extracellular]
   Evidence: PMID 11882499
   MetaNetX MNXR100188

2434. MAR08884
   glucose [extracellular] + 2 Na+ [extracellular] → glucose [cytosol] + 2 Na+ [cytosol]
   Genes: SLC5A1
   MetaNetX MNXR100241

2435. Transport of D-Glucose  via Proton Symport (MAR01378), EC 3.2.1.50
   glucose [extracellular] + 2 H+ [extracellular] ⇌ glucose [cytosol] + 2 H+ [cytosol]
   Genes: SLC5A1
   Evidence: PMID 11024018, 11034615, 12748858, 2490366, 8063771
   MetaNetX MNXR100239

2436. MAR08908
   H+ [cytosol] + L-iduronic acid [cytosol] ⇌ H+ [lysosome] + L-iduronic acid [lysosome]
   Genes: SLC17A5
   MetaNetX MNXR100806

2437. MAR09672
   fatty acid pool [lysosome] → fatty acid pool [cytosol]

2438. MAR08720
   fatty acid pool [cytosol] → fatty acid pool [extracellular]
   MetaNetX MNXR103996

2439. fatty acid pool transport (Cytosol to Peroxisome) (MAR10039)
   fatty acid pool [cytosol] ⇌ fatty acid pool [peroxisome]

2440. MAR00612
   CDP-diacylglycerol-LD-PI pool [lysosome] → CDP-diacylglycerol-LD-PI pool [endoplasmic reticulum]

2441. MAR05248
   TAG-LD pool [lysosome] → TAG-LD pool [endoplasmic reticulum]
   Evidence: PMID 10856719

2442. MAR00664
   TAG-LD pool [cytosol] ⇌ TAG-LD pool [endoplasmic reticulum]
   Genes: DAGLA or DAGLB
   Evidence: PMID 10856719

2443. MAR05250
   PI pool [lysosome] → PI pool [endoplasmic reticulum]

2444. MAR00467
   PI pool [cytosol] ⇌ PI pool [endoplasmic reticulum]

2445. MAR05251
   PC-LD pool [lysosome] → PC-LD pool [endoplasmic reticulum]

2446. MAR00461
   PC-LD pool [cytosol] ⇌ PC-LD pool [endoplasmic reticulum]
   Genes: PCTP
   MetaNetX MNXR102409

2447. MAR05252
   PE-LD pool [lysosome] → PE-LD pool [endoplasmic reticulum]

2448. Transport of Lysophosphatidylethanolamine (MAR07178)
   2 PE-LD pool [cytosol] ⇌ 2 PE-LD pool [endoplasmic reticulum]
   Genes: FABP1
   Evidence: PMID 9555061, 18511927, 9054409, 9082452, 19019918
   Note: https://doi.org/doi:10.7282/T3VX0GPX

2449. MAR05253
   PS-LD pool [lysosome] → PS-LD pool [endoplasmic reticulum]

2450. MAR00466
   PS-LD pool [cytosol] ⇌ PS-LD pool [endoplasmic reticulum]
   MetaNetX MNXR103316

2451. MAR05255
   2-lysolecithin pool [lysosome] → 2-lysolecithin pool [endoplasmic reticulum]

2452. MAR00462
   2-lysolecithin pool [cytosol] ⇌ 2-lysolecithin pool [endoplasmic reticulum]

2453. MAR09738
   (10Z)-heptadecenoic acid [lysosome] → (10Z)-heptadecenoic acid [cytosol]

2454. MAR09739
   (11Z,14Z)-eicosadienoic acid [lysosome] → (11Z,14Z)-eicosadienoic acid [cytosol]

2455. MAR09740
   (11Z,14Z,17Z)-eicosatrienoic acid [lysosome] → (11Z,14Z,17Z)-eicosatrienoic acid [cytosol]

2456. MAR09741
   (13Z)-eicosenoic acid [lysosome] → (13Z)-eicosenoic acid [cytosol]

2457. MAR09742
   (13Z)-octadecenoic acid [lysosome] → (13Z)-octadecenoic acid [cytosol]

2458. MAR09743
   (13Z,16Z)-docosadienoic acid [lysosome] → (13Z,16Z)-docosadienoic acid [cytosol]

2459. MAR09744
   (4Z,7Z,10Z,13Z,16Z)-DPA [lysosome] → (4Z,7Z,10Z,13Z,16Z)-DPA [cytosol]

2460. MAR09745
   (6Z,9Z)-octadecadienoic acid [lysosome] → (6Z,9Z)-octadecadienoic acid [cytosol]

2461. MAR09746
   (6Z,9Z,12Z,15Z,18Z)-TPA [lysosome] → (6Z,9Z,12Z,15Z,18Z)-TPA [cytosol]

2462. MAR09747
   (6Z,9Z,12Z,15Z,18Z,21Z)-THA [lysosome] → (6Z,9Z,12Z,15Z,18Z,21Z)-THA [cytosol]

2463. MAR09748
   (7Z)-octadecenoic acid [lysosome] → (7Z)-octadecenoic acid [cytosol]

2464. MAR09749
   (7Z)-tetradecenoic acid [lysosome] → (7Z)-tetradecenoic acid [cytosol]

2465. MAR09750
   (9E)-tetradecenoic acid [lysosome] → (9E)-tetradecenoic acid [cytosol]

2466. MAR09751
   (9Z,12Z,15Z,18Z)-TTA [lysosome] → (9Z,12Z,15Z,18Z)-TTA [cytosol]

2467. MAR09752
   (9Z,12Z,15Z,18Z,21Z)-TPA [lysosome] → (9Z,12Z,15Z,18Z,21Z)-TPA [cytosol]

2468. MAR09753
   10,13,16,19-docosatetraenoic acid [lysosome] → 10,13,16,19-docosatetraenoic acid [cytosol]

2469. MAR09754
   10,13,16-docosatriynoic acid [lysosome] → 10,13,16-docosatriynoic acid [cytosol]

2470. MAR09755
   12,15,18,21-tetracosatetraenoic acid [lysosome] → 12,15,18,21-tetracosatetraenoic acid [cytosol]

2471. MAR09756
   13,16,19-docosatrienoic acid [lysosome] → 13,16,19-docosatrienoic acid [cytosol]

2472. MAR09757
   7-palmitoleic acid [lysosome] → 7-palmitoleic acid [cytosol]

2473. MAR09758
   8,11-eicosadienoic acid [lysosome] → 8,11-eicosadienoic acid [cytosol]

2474. MAR09759
   9-eicosenoic acid [lysosome] → 9-eicosenoic acid [cytosol]

2475. MAR09760
   9-heptadecylenic acid [lysosome] → 9-heptadecylenic acid [cytosol]

2476. MAR09761
   adrenic acid [lysosome] → adrenic acid [cytosol]

2477. MAR09762
   arachidonate [lysosome] → arachidonate [cytosol]

2478. MAR09763
   behenic acid [lysosome] → behenic acid [cytosol]

2479. MAR09764
   cerotic acid [lysosome] → cerotic acid [cytosol]

2480. MAR09765
   cis-cetoleic acid [lysosome] → cis-cetoleic acid [cytosol]

2481. MAR09766
   cis-erucic acid [lysosome] → cis-erucic acid [cytosol]

2482. MAR09767
   cis-gondoic acid [lysosome] → cis-gondoic acid [cytosol]

2483. MAR09768
   cis-vaccenic acid [lysosome] → cis-vaccenic acid [cytosol]

2484. MAR09769
   DHA [lysosome] → DHA [cytosol]

2485. MAR09770
   dihomo-gamma-linolenate [lysosome] → dihomo-gamma-linolenate [cytosol]

2486. MAR09771
   DPA [lysosome] → DPA [cytosol]

2487. MAR09772
   eicosanoate [lysosome] → eicosanoate [cytosol]

2488. MAR09773
   elaidate [lysosome] → elaidate [cytosol]

2489. MAR09774
   EPA [lysosome] → EPA [cytosol]

2490. MAR09775
   gamma-linolenate [lysosome] → gamma-linolenate [cytosol]

2491. MAR09776
   heneicosanoic acid [lysosome] → heneicosanoic acid [cytosol]

2492. MAR09777
   lauric acid [lysosome] → lauric acid [cytosol]

2493. MAR09778
   lignocerate [lysosome] → lignocerate [cytosol]

2494. MAR09779
   linoleate [lysosome] → linoleate [cytosol]

2495. MAR09780
   linolenate [lysosome] → linolenate [cytosol]

2496. MAR09781
   margaric acid [lysosome] → margaric acid [cytosol]

2497. MAR09782
   mead acid [lysosome] → mead acid [cytosol]

2498. MAR09783
   myristic acid [lysosome] → myristic acid [cytosol]

2499. MAR09784
   nervonic acid [lysosome] → nervonic acid [cytosol]

2500. MAR00339
   ATP [cytosol] + H2O [cytosol] + nervonic acid [cytosol] → ADP [cytosol] + H+ [cytosol] + nervonic acid [extracellular] + Pi [cytosol]
   Genes: ABCA1

2501. MAR00336
   nervonic acid [extracellular] → nervonic acid [cytosol]
   Genes: SLC27A6 or FABP3 or SLC27A1 or CD36 or SLC27A3 or FABP2 or FABP1 or FABP7 or FABP5 or SLC27A4 or FABP6 or FABP4 or FABP12 or FABP9

2502. MAR08947, EC 6.2.1.-
   Na+ [extracellular] + nervonic acid [extracellular] → Na+ [cytosol] + nervonic acid [cytosol]
   Genes: SLC27A6 or SLC27A1 or SLC27A3 or SLC27A4
   MetaNetX MNXR99460

2503. Transport of 15-Tetracosenoate, Diffusion (MAR11581)
   ATP [cytosol] + H2O [cytosol] + nervonic acid [extracellular] → ADP [cytosol] + H+ [cytosol] + nervonic acid [cytosol] + Pi [cytosol]
   Genes: SLC27A5 or SLC27A6 or SLC27A1 or SLC27A2 or SLC27A3 or SLC27A4
   Evidence: PMID 16868315, 17901542, 16357361, 17495600

2504. MAR09785
   nonadecylic acid [lysosome] → nonadecylic acid [cytosol]

2505. MAR00281
   ATP [cytosol] + H2O [cytosol] + nonadecylic acid [cytosol] → ADP [cytosol] + H+ [cytosol] + nonadecylic acid [extracellular] + Pi [cytosol]
   Genes: ABCA1

2506. MAR00278
   nonadecylic acid [extracellular] → nonadecylic acid [cytosol]
   Genes: SLC27A6 or FABP3 or SLC27A1 or CD36 or SLC27A3 or FABP2 or FABP1 or FABP7 or FABP5 or SLC27A4 or FABP6 or FABP4 or FABP12 or FABP9

2507. MAR09786
   oleate [lysosome] → oleate [cytosol]

2508. MAR00265
   ATP [cytosol] + H2O [cytosol] + oleate [cytosol] → ADP [cytosol] + H+ [cytosol] + oleate [extracellular] + Pi [cytosol]
   Genes: ABCA1
   Evidence: PMID 16858612
   MetaNetX MNXR105488

2509. MAR00262
   oleate [extracellular] → oleate [cytosol]
   Genes: SLC27A6 or FABP3 or SLC27A1 or CD36 or SLC27A3 or FABP2 or FABP1 or FABP7 or FABP5 or SLC27A4 or FABP6 or FABP4 or FABP12 or FABP9
   Evidence: PMID 12883891, 12856180, 11023036, 1554704, 18021224, 4553030, 793184, 8725559, 8781017, 12739169
   MetaNetX MNXR99110

2510. MAR08940, EC 6.2.1.-
   Na+ [extracellular] + oleate [extracellular] → Na+ [cytosol] + oleate [cytosol]
   Genes: SLC27A6 or SLC27A1 or SLC27A3 or SLC27A4
   MetaNetX MNXR99453

2511. Uptake of Octadecenoate (MAR07156)
   ATP [cytosol] + CoA [cytosol] + oleate [extracellular] → AMP [cytosol] + oleoyl-CoA [cytosol] + PPi [cytosol]
   Genes: SLC27A4
   Evidence: PMID 10518211, 20086080, 12856180, 26635907
   MetaNetX MNXR102175

2512. Fatty Acid Intracellular Transport (MAR01562)
   oleoyl-CoA [cytosol] ⇌ oleoyl-CoA [peroxisome]
   MetaNetX MNXR102156

2513. Postulated Transport Reaction (MAR02377), EC 2.3.1.86
   oleoyl-CoA [cytosol] ⇌ oleoyl-CoA [mitochondria]
   MetaNetX MNXR102156

2514. MAR09787
   omega-3-arachidonic acid [lysosome] → omega-3-arachidonic acid [cytosol]

2515. MAR00359
   ATP [cytosol] + H2O [cytosol] + omega-3-arachidonic acid [cytosol] → ADP [cytosol] + H+ [cytosol] + omega-3-arachidonic acid [extracellular] + Pi [cytosol]
   Genes: ABCA1

2516. MAR00356
   omega-3-arachidonic acid [extracellular] → omega-3-arachidonic acid [cytosol]
   Genes: SLC27A6 or FABP3 or SLC27A1 or CD36 or SLC27A3 or FABP2 or FABP1 or FABP7 or FABP5 or SLC27A4 or FABP6 or FABP4 or FABP12 or FABP9

2517. MAR09788
   palmitate [lysosome] → palmitate [cytosol]

2518. MAR09789
   palmitolate [lysosome] → palmitolate [cytosol]

2519. MAR09790
   pentadecylic acid [lysosome] → pentadecylic acid [cytosol]

2520. MAR00215
   ATP [cytosol] + H2O [cytosol] + pentadecylic acid [cytosol] → ADP [cytosol] + H+ [cytosol] + pentadecylic acid [extracellular] + Pi [cytosol]
   Genes: ABCA1

2521. MAR00212
   pentadecylic acid [extracellular] → pentadecylic acid [cytosol]
   Genes: SLC27A6 or FABP3 or SLC27A1 or CD36 or SLC27A3 or FABP2 or FABP1 or FABP7 or FABP5 or SLC27A4 or FABP6 or FABP4 or FABP12 or FABP9

2522. MAR09791
   physeteric acid [lysosome] → physeteric acid [cytosol]

2523. MAR00211
   ATP [cytosol] + H2O [cytosol] + physeteric acid [cytosol] → ADP [cytosol] + H+ [cytosol] + physeteric acid [extracellular] + Pi [cytosol]
   Genes: ABCA1

2524. MAR00208
   physeteric acid [extracellular] → physeteric acid [cytosol]
   Genes: SLC27A6 or FABP3 or SLC27A1 or CD36 or SLC27A3 or FABP2 or FABP1 or FABP7 or FABP5 or SLC27A4 or FABP6 or FABP4 or FABP12 or FABP9

2525. MAR09792
   stearate [lysosome] → stearate [cytosol]

2526. MAR00253
   ATP [cytosol] + H2O [cytosol] + stearate [cytosol] → ADP [cytosol] + H+ [cytosol] + Pi [cytosol] + stearate [extracellular]
   Genes: ABCA1
   Evidence: PMID 16858612
   MetaNetX MNXR105489

2527. MAR00248
   stearate [extracellular] → stearate [cytosol]
   Genes: SLC27A6 or FABP3 or SLC27A1 or CD36 or SLC27A3 or FABP2 or FABP1 or FABP7 or FABP5 or SLC27A4 or FABP6 or FABP4 or FABP12 or FABP9
   Evidence: PMID 12883891, 12856180, 11023036, 1554704, 18021224, 4553030, 793184, 8725559, 8781017, 12739169
   MetaNetX MNXR104604

2528. MAR08941, EC 6.2.1.-
   Na+ [extracellular] + stearate [extracellular] → Na+ [cytosol] + stearate [cytosol]
   Genes: SLC27A6 or SLC27A1 or SLC27A3 or SLC27A4
   MetaNetX MNXR99454

2529. Uptake of Octadecanoate (N-C18:0) (MAR08983)
   ATP [cytosol] + CoA [cytosol] + stearate [extracellular] → AMP [cytosol] + PPi [cytosol] + stearoyl-CoA [cytosol]
   Evidence: PMID 10518211, 20086080, 12856180, 26635907
   MetaNetX MNXR102141

2530. Fatty Acid Intracellular Transport (MAR01719), EC 2.4.99.7
   stearoyl-CoA [cytosol] ⇌ stearoyl-CoA [peroxisome]
   MetaNetX MNXR104598

2531. Transport of Stearoyl Coenzyme A from Cytosol to Peroxisomes (MAR06812)
   ATP [cytosol] + H2O [cytosol] + stearoyl-CoA [cytosol] → ADP [cytosol] + H+ [cytosol] + Pi [cytosol] + stearoyl-CoA [peroxisome]
   Genes: ABCD1
   Evidence: PMID 10856709, 9063439, 11257506
   MetaNetX MNXR104597

2532. MAR09793
   stearidonic acid [lysosome] → stearidonic acid [cytosol]
   Genes: SLC27A5

2533. MAR00355
   ATP [cytosol] + H2O [cytosol] + stearidonic acid [cytosol] → ADP [cytosol] + H+ [cytosol] + Pi [cytosol] + stearidonic acid [extracellular]
   Genes: ABCA1

2534. MAR00352
   stearidonic acid [extracellular] → stearidonic acid [cytosol]
   Genes: SLC27A6 or FABP3 or SLC27A1 or CD36 or SLC27A3 or FABP2 or FABP1 or FABP7 or FABP5 or SLC27A4 or FABP6 or FABP4 or FABP12 or FABP9

2535. MAR09794
   tricosanoic acid [lysosome] → tricosanoic acid [cytosol]

2536. MAR00329
   ATP [cytosol] + H2O [cytosol] + tricosanoic acid [cytosol] → ADP [cytosol] + H+ [cytosol] + Pi [cytosol] + tricosanoic acid [extracellular]
   Genes: ABCA1

2537. MAR00326
   tricosanoic acid [extracellular] → tricosanoic acid [cytosol]
   Genes: SLC27A6 or FABP3 or SLC27A1 or CD36 or SLC27A3 or FABP2 or FABP1 or FABP7 or FABP5 or SLC27A4 or FABP6 or FABP4 or FABP12 or FABP9

2538. MAR09795
   tridecylic acid [lysosome] → tridecylic acid [cytosol]

2539. MAR00194
   ATP [cytosol] + H2O [cytosol] + tridecylic acid [cytosol] → ADP [cytosol] + H+ [cytosol] + Pi [cytosol] + tridecylic acid [extracellular]
   Genes: ABCA1

2540. MAR00191
   tridecylic acid [extracellular] → tridecylic acid [cytosol]
   Genes: SLC27A6 or FABP3 or SLC27A1 or CD36 or SLC27A3 or FABP2 or FABP1 or FABP7 or FABP5 or SLC27A4 or FABP6 or FABP4 or FABP12 or FABP9

2541. MAR09796
   ximenic acid [lysosome] → ximenic acid [cytosol]

2542. MAR00347
   ATP [cytosol] + H2O [cytosol] + ximenic acid [cytosol] → ADP [cytosol] + H+ [cytosol] + Pi [cytosol] + ximenic acid [extracellular]
   Genes: ABCA1

2543. MAR00344
   ximenic acid [extracellular] → ximenic acid [cytosol]
   Genes: SLC27A6 or FABP3 or SLC27A1 or CD36 or SLC27A3 or FABP2 or FABP1 or FABP7 or FABP5 or SLC27A4 or FABP6 or FABP4 or FABP12 or FABP9

2544. MAR00652
   CDP-ethanolamine [cytosol] ⇌ CDP-ethanolamine [Golgi apparatus]

2545. MAR00717
   CMP [cytosol] ⇌ CMP [Golgi apparatus]

2546. MAR00731
   ceramide pool [cytosol] → ceramide pool [Golgi apparatus]
   Genes: CERT1

2547. MAR00732
   CoA [cytosol] ⇌ CoA [Golgi apparatus]
   MetaNetX MNXR96815

2548. MAR04892
   H2O [cytosol] ⇌ H2O [Golgi apparatus]
   Rhea 29670, 29667; MetaNetX MNXR98641

2549. MAR04902
   O2 [cytosol] ⇌ O2 [Golgi apparatus]

2550. MAR04955
   disialyl-T antigen [Golgi apparatus] → disialyl-T antigen [cytosol]

2551. MAR07173
   disialyl-T antigen [cytosol] ⇌ disialyl-T antigen [extracellular]

2552. MAR06577
   PI pool [cytosol] ⇌ PI pool [Golgi apparatus]

2553. MAR06578
   ATP [cytosol] ⇌ ATP [Golgi apparatus]
   Genes: ARCN1 or COPE or COPB1 or COPG2 or COPG1 or COPB2

2554. MAR07201
   Xyl-L-Ser-[protein] [endoplasmic reticulum] → Xyl-L-Ser-[protein] [Golgi apparatus]
   MetaNetX MNXR105244

2555. MAR07431
   [protein]-L-serine [cytosol] ⇌ [protein]-L-serine [Golgi apparatus]

2556. MAR07435
   UDP-N-acetylglucosamine [cytosol] → UDP-N-acetylglucosamine [Golgi apparatus]

2557. MAR07437
   sialyl-Tn antigen [Golgi apparatus] → sialyl-Tn antigen [cytosol]

2558. MAR07184
   sialyl-Tn antigen [cytosol] ⇌ sialyl-Tn antigen [extracellular]

2559. MAR07693
   CMP [Golgi apparatus] + CMP-N-acetylneuraminate [cytosol] ⇌ CMP [cytosol] + CMP-N-acetylneuraminate [Golgi apparatus]
   Genes: SLC35A1
   MetaNetX MNXR96801

2560. MAR07694
   H+ [cytosol] + K+ [Golgi apparatus] ⇌ H+ [Golgi apparatus] + K+ [cytosol]
   Genes: SLC9A7 or SLC9A8
   MetaNetX MNXR100939

2561. MAR07695
   H+ [cytosol] + Na+ [Golgi apparatus] ⇌ H+ [Golgi apparatus] + Na+ [cytosol]
   Genes: SLC9A7 or SLC9A8
   MetaNetX MNXR101803

2562. MAR07740
   PAPS [cytosol] ⇌ PAPS [Golgi apparatus]
   Genes: SLC35B2
   MetaNetX MNXR102380

2563. MAR07743
   GDP [cytosol] + H+ [cytosol] ⇌ GDP [Golgi apparatus] + H+ [Golgi apparatus]
   Genes: KPNA6 or XPO7 or XPO6

2564. MAR07793
   H+ [cytosol] ⇌ H+ [Golgi apparatus]
   Rhea 34982, 34979; MetaNetX MNXR100765

2565. MAR08084
   cGMP [cytosol] ⇌ cGMP [Golgi apparatus]

2566. MAR08086
   cAMP [cytosol] ⇌ cAMP [Golgi apparatus]

2567. MAR08153
   gal-glcnac-gal-globoside [cytosol] ⇌ gal-glcnac-gal-globoside [Golgi apparatus]
   MetaNetX MNXR99935

2568. MAR08157
   sialyl(1,3)-sialyl(2,6)-galactosylgloboside [cytosol] ⇌ sialyl(1,3)-sialyl(2,6)-galactosylgloboside [Golgi apparatus]
   MetaNetX MNXR95280

2569. MAR08160
   sialyl(2,3)-sialyl(2,6)-galactosylgloboside [cytosol] ⇌ sialyl(2,3)-sialyl(2,6)-galactosylgloboside [Golgi apparatus]
   MetaNetX MNXR95282

2570. MAR08163
   disialylgalactosylgloboside [cytosol] ⇌ disialylgalactosylgloboside [Golgi apparatus]
   MetaNetX MNXR95286

2571. MAR08195
   beta-GalNAc-globoside [cytosol] ⇌ beta-GalNAc-globoside [Golgi apparatus]
   MetaNetX MNXR95254

2572. MAR08199
   alpha-GalNAc-globoside [cytosol] ⇌ alpha-GalNAc-globoside [Golgi apparatus]
   MetaNetX MNXR95231

2573. MAR08205
   D-galactosyl-N-acylsphingosine [cytosol] ⇌ D-galactosyl-N-acylsphingosine [Golgi apparatus]
   MetaNetX MNXR100014

2574. MAR08207
   sulfatide galactocerebroside [cytosol] ⇌ sulfatide galactocerebroside [Golgi apparatus]
   MetaNetX MNXR104359

2575. MAR08213
   digalactosylceramidesulfate [cytosol] ⇌ digalactosylceramidesulfate [Golgi apparatus]
   MetaNetX MNXR97466

2576. MAR08215
   digalactosylceramide [cytosol] ⇌ digalactosylceramide [Golgi apparatus]
   MetaNetX MNXR97482

2577. MAR08222
   fucosyl-galactosylgloboside [cytosol] ⇌ fucosyl-galactosylgloboside [Golgi apparatus]
   MetaNetX MNXR99705

2578. MAR08230
   9-O-acetylated-GD3 [cytosol] ⇌ 9-O-acetylated-GD3 [Golgi apparatus]
   MetaNetX MNXR102104

2579. MAR08232
   9-O-acetylated-GT3 [cytosol] ⇌ 9-O-acetylated-GT3 [Golgi apparatus]
   MetaNetX MNXR102106

2580. MAR08241
   SM pool [cytosol] ⇌ SM pool [Golgi apparatus]
   MetaNetX MNXR104488

2581. Vesicle Transport of Sphingomyelin from Golgi to Extracellular (MAR12084)
   SM pool [Golgi apparatus] → SM pool [extracellular]

2582. Endocytosis of Sphingomyelin (MAR12085)
   ATP [lysosome] + H2O [lysosome] + SM pool [extracellular] → ADP [lysosome] + H+ [lysosome] + Pi [lysosome] + SM pool [lysosome]

2583. MAR08252
   galgalgalthcrm heparan sulfate [cytosol] ⇌ galgalgalthcrm heparan sulfate [Golgi apparatus]
   MetaNetX MNXR99974

2584. MAR08265
   fucacgalfucgalacglcgalgluside heparan sulfate [cytosol] ⇌ fucacgalfucgalacglcgalgluside heparan sulfate [Golgi apparatus]
   MetaNetX MNXR99685

2585. MAR08269
   fucgalfucgalacglcgalgluside heparan sulfate [cytosol] ⇌ fucgalfucgalacglcgalgluside heparan sulfate [Golgi apparatus]
   MetaNetX MNXR99700

2586. MAR08272
   glycolipid [cytosol] ⇌ glycolipid [Golgi apparatus]
   MetaNetX MNXR99680

2587. MAR08282
   galfuc12gal14acglcgalgluside heparan sulfate [cytosol] ⇌ galfuc12gal14acglcgalgluside heparan sulfate [Golgi apparatus]
   MetaNetX MNXR99968

2588. MAR08289
   type III A glycolipid [cytosol] ⇌ type III A glycolipid [Golgi apparatus]
   MetaNetX MNXR95237